# Biosynthesis of nucleotide sugars - Allomicrovenator marinus
KEGG pathway bbae01250
Organism: Allomicrovenator marinus (Prokaryotes > Bacteria > Deltaproteobacteria > Allomicrovenator)
Projected from a reference pathway through KEGG orthologs, so not all of it need apply to this organism.
Class: Pathway map

UDP-MurNAc biosynthesis, Fru-6P => UDP-MurNAc (module M00995, complete in this genome)
1) D-Fructose 6-phosphate => D-Glucosamine 6-phosphate. L-Glutamine + D-Fructose 6-phosphate <=> L-Glutamate + D-Glucosamine 6-phosphate (R00768, EC 2.6.1.16). Catalysed by glutamine---fructose-6-phosphate transaminase (isomerizing): glmS (FRD01_10120).
2) D-Glucosamine 6-phosphate => alpha-D-Glucosamine 1-phosphate. alpha-D-Glucosamine 1-phosphate <=> D-Glucosamine 6-phosphate (R02060, EC 5.4.2.10). Catalysed by phosphoglucosamine mutase: FRD01_04765.
3) alpha-D-Glucosamine 1-phosphate => N-Acetyl-alpha-D-glucosamine 1-phosphate. Acetyl-CoA + alpha-D-Glucosamine 1-phosphate <=> CoA + N-Acetyl-alpha-D-glucosamine 1-phosphate (R05332, EC 2.3.1.157). Catalysed by bifunctional UDP-N-acetylglucosamine pyrophosphorylase / glucosamine-1-phosphate N-acetyltransferase: glmU (FRD01_13725).
4) N-Acetyl-alpha-D-glucosamine 1-phosphate => UDP-N-acetyl-alpha-D-glucosamine. UTP + N-Acetyl-alpha-D-glucosamine 1-phosphate <=> Diphosphate + UDP-N-acetyl-alpha-D-glucosamine (R00416, EC 2.7.7.23). Catalysed by bifunctional UDP-N-acetylglucosamine pyrophosphorylase / glucosamine-1-phosphate N-acetyltransferase: glmU.
5) UDP-N-acetyl-alpha-D-glucosamine => UDP-N-acetyl-3-(1-carboxyvinyl)-D-glucosamine. Phosphoenolpyruvate + UDP-N-acetyl-alpha-D-glucosamine <=> UDP-N-acetyl-3-(1-carboxyvinyl)-D-glucosamine + Orthophosphate (R00660, EC 2.5.1.7). Catalysed by UDP-N-acetylglucosamine 1-carboxyvinyltransferase: murA (FRD01_07460).
6) UDP-N-acetyl-3-(1-carboxyvinyl)-D-glucosamine => UDP-N-acetylmuramate. UDP-N-acetylmuramate + NAD+ <=> UDP-N-acetyl-3-(1-carboxyvinyl)-D-glucosamine + NADH + H+ (R03191, EC 1.3.1.98). Catalysed by UDP-N-acetylmuramate dehydrogenase: murB (FRD01_03190). Alternatively: UDP-N-acetylmuramate + NADP+ <=> UDP-N-acetyl-3-(1-carboxyvinyl)-D-glucosamine + NADPH + H+ (R03192, EC 1.3.1.98). Catalysed by UDP-N-acetylmuramate dehydrogenase: murB.

dTDP-L-Rha biosynthesis, Glc-1P => dTDP-L-Rha (module M00793, complete in this genome)
1) D-Glucose 1-phosphate => dTDP-glucose. dTTP + D-Glucose 1-phosphate <=> Diphosphate + dTDP-glucose (R02328, EC 2.7.7.24). Catalysed by glucose-1-phosphate thymidylyltransferase: rfbA (FRD01_13910).
2) dTDP-glucose => dTDP-4-oxo-6-deoxy-D-glucose. dTDP-glucose <=> dTDP-4-oxo-6-deoxy-D-glucose + H2O (R06513, EC 4.2.1.46). Catalysed by dTDP-glucose 4,6-dehydratase: rfbB (FRD01_14035).
3) dTDP-4-oxo-6-deoxy-D-glucose <=> dTDP-4-dehydro-beta-L-rhamnose (R06514, EC 5.1.3.13). Catalysed by dTDP-4-dehydrorhamnose 3,5-epimerase: rfbC (FRD01_15895).
4) dTDP-4-dehydro-beta-L-rhamnose => dTDP-L-rhamnose. dTDP-L-rhamnose + NADP+ <=> dTDP-4-dehydro-beta-L-rhamnose + NADPH + H+ (R02777, EC 1.1.1.133). Catalysed by dTDP-4-dehydrorhamnose reductase: rfbD (FRD01_10270).

UDP-Glc biosynthesis, Glc => UDP-Glc (module M00549, complete in this genome)
1) alpha-D-Glucose => alpha-D-Glucose 6-phosphate. ATP + alpha-D-Glucose <=> ADP + alpha-D-Glucose 6-phosphate (R01786, EC 2.7.1.2). Catalysed by glucokinase: FRD01_11655.
2) alpha-D-Glucose 6-phosphate => D-Glucose 1-phosphate. D-Glucose 1-phosphate <=> alpha-D-Glucose 6-phosphate (R00959, EC 5.4.2.2). Catalysed by phosphomannomutase / phosphoglucomutase: FRD01_09965.
3) D-Glucose 1-phosphate => UDP-glucose. UTP + D-Glucose 1-phosphate <=> Diphosphate + UDP-glucose (R00289, EC 2.7.7.9). Catalysed by UTP--glucose-1-phosphate uridylyltransferase: galU (FRD01_05110).

GDP-Man biosynthesis, Fru-6P => GDP-Man (module M01000, complete in this genome)
1) D-Fructose 6-phosphate <=> D-Mannose 6-phosphate. D-Mannose 6-phosphate <=> D-Fructose 6-phosphate (R00772, EC 5.3.1.8). Catalysed by mannose-6-phosphate isomerase: FRD01_20630.
2) D-Mannose 6-phosphate <=> D-Mannose 1-phosphate (R01818, EC 5.4.2.8). Catalysed by phosphomannomutase: FRD01_20435; phosphomannomutase / phosphoglucomutase: FRD01_09965.
3) D-Mannose 1-phosphate => GDP-mannose. GTP + D-Mannose 1-phosphate <=> Diphosphate + GDP-mannose (R00885, EC 2.7.7.13). Catalysed by mannose-1-phosphate guanylyltransferase: FRD01_03385; mannose-1-phosphate guanylyltransferase: FRD01_03490.

UDP-GlcA/GalA biosynthesis, UDP-Glc => UDP-GlcA => UDP-GalA (module M00999, complete in this genome)
1) UDP-glucose => UDP-glucuronate. UDP-glucose + H2O + 2 NAD+ <=> UDP-glucuronate + 2 NADH + 2 H+ (R00286, EC 1.1.1.22). Catalysed by UDPglucose 6-dehydrogenase: FRD01_11205.
2) UDP-glucuronate <=> UDP-D-galacturonate (R01385, EC 5.1.3.6). Catalysed by UDP-glucuronate 4-epimerase: FRD01_17295.

UDP-GalNAcA biosynthesis, UDP-GlcNAc => UDP-GalNAcA (module M01036, partly present)
1) UDP-N-acetyl-alpha-D-glucosamine => UDP-N-acetyl-2-amino-2-deoxy-D-glucuronate. UDP-N-acetyl-alpha-D-glucosamine + 2 NAD+ + H2O <=> UDP-N-acetyl-2-amino-2-deoxy-D-glucuronate + 2 NADH + 2 H+ (R00421, EC 1.1.1.136). Catalysed by UDP-N-acetyl-D-glucosamine dehydrogenase: FRD01_18260.
2) UDP-N-acetyl-2-amino-2-deoxy-D-glucuronate <=> UDP-N-acetyl-D-galactosaminuronic acid (R08706, EC 5.1.3.45). Catalysed by UDP-N-acetylglucosamine/UDP-N-acetyl-alpha-D-glucosaminouronate 4-epimerase: FRD01_11895.
3) From the substrate of step 1: UDP-N-acetyl-alpha-D-glucosamine <=> UDP-N-acetyl-D-galactosamine (R00418, EC 5.1.3.7). Catalysed by UDP-N-acetylglucosamine/UDP-N-acetyl-alpha-D-glucosaminouronate 4-epimerase: FRD01_11895.
4) UDP-N-acetyl-D-galactosamine => UDP-N-acetyl-D-galactosaminuronic acid. Reaction R06894. No gene is listed for this step.

Further reactions
- UDP-N-acetyl-2-amino-2-deoxy-D-glucuronate => UDP-2-acetamido-2-deoxy-alpha-D-ribo-hex-3-uluronate. UDP-N-acetyl-2-amino-2-deoxy-D-glucuronate + NAD+ <=> UDP-2-acetamido-2-deoxy-alpha-D-ribo-hex-3-uluronate + NADH + H+ (R10140, EC 1.1.1.335). Catalysed by UDP-N-acetyl-2-amino-2-deoxyglucuronate dehydrogenase: FRD01_13735.
- N-Acetylmuramate => N-Acetylmuramic acid alpha-1-phosphate. N-Acetylmuramate + ATP <=> N-Acetylmuramic acid alpha-1-phosphate + ADP (R11024, EC 2.7.1.221). Catalysed by N-acetylmuramate 1-kinase: FRD01_11035.
- 2,4-Diacetamido-2,4,6-trideoxy-D-mannopyranose => N,N'-Diacetyllegionaminate. 2,4-Diacetamido-2,4,6-trideoxy-D-mannopyranose + Phosphoenolpyruvate + H2O <=> N,N'-Diacetyllegionaminate + Orthophosphate (R10304, EC 2.5.1.101). Catalysed by N,N'-diacetyllegionaminate synthase: neuB (FRD01_15935).
- UDP-glucose <=> UDP-alpha-D-galactose (R00291, EC 5.1.3.2). Catalysed by UDP-glucose 4-epimerase: FRD01_03755, FRD01_10520.
- D-Glucose 1-phosphate => ADP-glucose. ATP + D-Glucose 1-phosphate <=> Diphosphate + ADP-glucose (R00948, EC 2.7.7.27). Catalysed by glucose-1-phosphate adenylyltransferase: glgC (FRD01_20190).
- alpha-D-Glucose 6-phosphate <=> D-Fructose 6-phosphate (R13199, EC 5.3.1.9). Catalysed by glucose-6-phosphate isomerase: FRD01_17940.
- N-Acetyl-D-glucosamine => N-Acetyl-alpha-D-glucosamine 1-phosphate. N-Acetyl-D-glucosamine + ATP <=> N-Acetyl-alpha-D-glucosamine 1-phosphate + ADP (R08968, EC 2.7.1.162, 2.7.1.-). Catalysed by N-acetylmuramate 1-kinase: FRD01_11035.
- D-Fructose => D-Fructose 6-phosphate. ATP + D-Fructose <=> ADP + D-Fructose 6-phosphate (R00760, EC 2.7.1.4). Catalysed by fructokinase: FRD01_20010.

Modules complete in this genome
- UDP-Glc biosynthesis, Glc => UDP-Glc (M00549)
- dTDP-L-Rha biosynthesis, Glc-1P => dTDP-L-Rha (M00793)
- UDP-GlcNAc biosynthesis, prokaryotes, Fru-6P => UDP-GlcNAc (M00909)
- UDP-MurNAc biosynthesis, Fru-6P => UDP-MurNAc (M00995)
- UDP-GlcA/GalA biosynthesis, UDP-Glc => UDP-GlcA => UDP-GalA (M00999)
- GDP-Man biosynthesis, Fru-6P => GDP-Man (M01000)
